Pentose phosphate pathway in Candidatus Gastranaerophilales bacterium HUM_7
Subsystem of 1916228.0 (lanl/friendlyNets), a genome-scale metabolic model of Candidatus Gastranaerophilales bacterium HUM_7. It holds 7 reactions and 7 genes.
The model file names no subsystems; reactions are grouped by the subsystem or pathway that their identifiers have in BiGG, VMH, KEGG or MetaCyc, so a group may be only a fragment of its pathway.

1. 2-Deoxy-D-ribose 1-phosphate 1,5-phosphomutase, EC 5.4.2.7
   deoxyribose-1-phosphate ⇌ deoxyribose-5-phosphate  (cytosol)
   Genes: DAA93767.1

2. 2-deoxy-D-ribose-5-phosphate acetaldehyde-lyase (D-glyceraldehyde-3-phosphate-forming), EC 4.1.2.4
   deoxyribose-5-phosphate ⇌ Acetaldehyde + Glyceraldehyde3-phosphate  (cytosol)
   Genes: DAA93590.1

3. Sedoheptulose-7-phosphate:D-glyceraldehyde-3-phosphate glycolaldehyde transferase, EC 2.2.1.1
   Sedoheptulose7-phosphate + Glyceraldehyde3-phosphate ⇌ ribose-5-phosphate + D-Xylulose5-phosphate  (cytosol)
   Genes: DAA91593.1 or DAA91558.1

4. D-ribose-5-phosphate aldose-ketose-isomerase, EC 5.3.1.6
   ribose-5-phosphate ⇌ D-Ribulose5-phosphate  (cytosol)
   Genes: DAA96220.1

5. D-Ribulose-5-phosphate 3-epimerase, EC 5.1.3.1
   D-Ribulose5-phosphate ⇌ D-Xylulose5-phosphate  (cytosol)
   Genes: DAA96170.1

6. ATP:D-ribose-5-phosphate diphosphotransferase, EC 2.7.6.1
   ATP + ribose-5-phosphate ⇌ AMP + H+ + PRPP  (cytosol)
   Genes: DAA92452.1

7. D-Ribose 1,5-phosphomutase, EC 5.4.2.2, 5.4.2.7
   Ribose 1-phosphate ⇌ ribose-5-phosphate  (cytosol)
   Genes: DAA93767.1

Genes: DAA96220.1, DAA96170.1, DAA93767.1, DAA93590.1, DAA92452.1, DAA91593.1, DAA91558.1